# Viral life cycle - HIV-1 - Mycobacterium intracellulare ATCC 13950
KEGG pathway mia03250
Organism: Mycobacterium intracellulare ATCC 13950 (Prokaryotes > Bacteria > Actinomycetota > Mycobacterium)
Projected from a reference pathway through KEGG orthologs, so not all of it need apply to this organism.
Class: Genetic Information Processing > Information processing in viruses

Genes:
  OCU_00110: ppiA [K03767; EC 5.2.1.8]
